# Sulfur Metabolism (Ethanesulfonate) (SMP0422340)

Organism: Bacteroides sp. 2_1_22
Category: Metabolite Pathway / Metabolic
Propagated by homology from SMP0000942

## Description
The sulfur metabolism pathway starts in three possible ways. The first is the uptake of sulfate through an active transport reaction via a sulfate transport system containing an ATP-binding protein which hydrolyses ATP. Sulfate is converted by the sulfate adenylyltransferase enzymatic complex to adenosine phosphosulfate through the addition of adenine from a molecule of ATP, along with one phosphate group. Adenosine phosphosulfate is further converted to phoaphoadenosine phosphosulfate through an ATP hydrolysis and dehydrogenation reaction by the adenylyl-sulfate kinase. Phoaphoadenosine phosphosulfate is finally dehydrogenated and converted to sulfite by phosphoadenosine phosphosulfate reductase. This reaction requires magnesium, and adenosine 3',5'-diphosphate is the bi-product. A thioredoxin is also oxidized. Sulfite can also be produced from the dehydrogenation of cyanide along with the conversion of thiosulfate to thiocyanate by the thiosulfate sulfurtransferase enzymatic complex. Sulfite next undergoes a series of reactions that lead to the production of pyruvic acid, which is a precursor for pathways such as gluconeogenesis. The first reaction in this series is the conversion of sulfite to hydrogen sulfide through hygrogenation and the deoxygenation of sulfite to form a water molecule. The reaction is catalyzed by the sulfite reductase [NADPH] flavoprotein alpha and beta components. Siroheme, 4Fe-4S, flavin mononucleotide, and FAD function as cofactors or prosthetic groups. Hydrogen sulfide next undergoes dehydrogenation in a reversible reaction to form L-Cysteine and acetic acid, via the cysteine synthase complex and the coenzyme pyridoxal 5'-phosphate. L-Cysteine is dehydrogenated and converted to 2-aminoacrylic acid (a bronsted acid) and hydrogen sulfide(which may be reused) by a larger enzymatic complex composed of cysteine synthase A/B, protein malY, cystathionine-β-lyase, and tryptophanase, along with the coenzyme pyridoxal 5'-phosphate. 2-aminoacrylic acid isomerizes to 2-iminopropanoate, which along with a water molecule and a hydrogen ion is lastly converted to pyruvic acid and ammonium in a spontaneous fashion. The second possible initial starting point for sulfur metabolism is the import of taurine(an alternate sulfur source) into the cytoplasm via the taurine ABC transporter complex. Taurine, oxoglutaric acid, and oxygen are converted to sulfite by the alpha-ketoglutarate-dependent taurine dioxygenase. Carbon dioxide, succinic acid, and aminoacetaldehyde are bi-products of this reaction. Sulfite next enters pyruvic acid synthesis as already described. The third variant of sulfur metabolism starts with the import of an alkyl sulfate, in this case 1-butanesulfonate, into the cytoplasm via an aliphatic sulfonate ABC transporter complex which hydrolyses ATP. 1-butanesulfonate is dehydrogenated and along with oxygen is converted to sulfite and betaine aldehyde by the FMNH2-dependent alkanesulfonate monooxygenase enzyme. Water and flavin mononucleotide(which is used in a subsequent reaction as a prosthetic group) are also produced. Sulfite is next converted to pyruvic acid by the process already described.